Glycerolipid metabolism in Streptococcus pneumoniae serotype 19F (strain G54)
Subsystem of Path2Models BMID000000140960, a genome-scale metabolic model of Streptococcus pneumoniae serotype 19F (strain G54). It holds 12 reactions and 16 genes.
The model assigns no subsystems; reactions are grouped by the KEGG pathway of their KEGG reaction, so a group may be only a fragment of its pathway. Arrows are two-way because the pipeline did not curate directions.

reaction | equation | compartment | EC | gene rule | PMID
ATP:(R)-glycerate 3-phosphotransferase | H(+) + 3-phospho-D-glycerate + ADP ⇌ D-glycerate + ATP | intracellular | 2.7.1.31 | SPG_1046 or MetaCyc_GCA3_1045_MONOMER | -
UDPglucose:1,2-diacylglycerol 3-D-glucosyltransferase | H(+) + UDP + 3-D-Glucosyl-1,2-diacylglycerol ⇌ UDP-D-glucose(2-) + 1,2-diacyl-sn-glycerol | intracellular | 2.4.1.157 | SPG_0997 | -
ATP:1,2-diacylglycerol 3-phosphotransferase | H(+) + a 1,2-diacylglycerol-3-phosphate + ADP ⇌ ATP + 1,2-diacyl-sn-glycerol | intracellular | 2.7.1.107 | SPG_0892 or MetaCyc_GCA3_892_MONOMER | -
1,2-diacyl-sn-glycerol 3-phosphate phosphohydrolase | 1,2-diacyl-sn-glycerol + phosphate ⇌ a 1,2-diacylglycerol-3-phosphate + H2O | intracellular | 3.1.3.4, 3.1.3.81 | SPG_0892 | -
acyl-CoA:1-acyl-sn-glycerol-3-phosphate 2-O-acyltransferase | a 1,2-diacylglycerol-3-phosphate + CoA ⇌ 1-acyl-sn-glycerol 3-phosphate + acyl-CoA | intracellular | 2.3.1.51 | SPG_1536 | -
acyl-CoA:sn-glycerol-3-phosphate 1-O-acyltransferase | CoA + 1-acyl-sn-glycerol 3-phosphate ⇌ acyl-CoA + sn-glycerol 3-phosphate(2-) | intracellular | 2.3.1.15 | SPG_0043 or SPG_0772 or MetaCyc_GCA3_43_MONOMER or MetaCyc_GCA3_772_MONOMER | -
ATP:glycerol 3-phosphotransferase | H(+) + sn-glycerol 3-phosphate(2-) + ADP ⇌ ATP + alditol | intracellular | 2.7.1.30 | SPG_2127 or MetaCyc_GCA3_2124_MONOMER | -
glycerol:NAD+ 2-oxidoreductase | H(+) + NADH(2-) + glycerone ⇌ NAD(+) + alditol | intracellular | 1.1.1.1, 1.1.1.14, 1.1.1.287, 1.1.1.6, 1.1.99.22 | SPG_0240 or MetaCyc_GCA3_240_MONOMER | -
glycerol:NADP+ 2-oxidoreductase (glycerone-forming) | H(+) + glycerone + NADPH ⇌ NADP(+) + alditol | intracellular | 1.1.1.-, 1.1.1.156 | SPG_0240 | -
sn-glycerol-3-phosphate phosphohydrolase | H2O + sn-glycerol 3-phosphate(2-) ⇌ alditol + phosphate | intracellular | 3.1.3.21 | SPG_2127 | -
Digalactosyl-diacylglycerol galactohydrolase | 3-[alpha-D-galactosyl-(1->6)-beta-D-galactosyl]-1,2-diacyl-sn-glycerol + H2O ⇌ D-galactopyranose + 1,2-diacyl-3-beta-D-galactosyl-sn-glycerol | intracellular | 3.2.1.22 | SPG_1785 or SPG_2102 | -
ATP:glycerone phosphotransferase | H(+) + ADP + glycerone phosphate ⇌ ATP + glycerone | intracellular | 2.7.1.29 | - | -